Cardiolipin Biosynthesis CL(10:0/13:0/15:0/a-25:0) (SMP0177031, PW178723)

Organism: Homo sapiens
Category: Metabolic

Description
Cardiolipin (CL) is an important component of the inner mitochondrial membrane where it constitutes about 20% of the total lipid composition. It is essential for the optimal function of numerous enzymes that are involved in mitochondrial energy metabolism (Wikipedia). Cardiolipin biosynthesis occurs mainly in the mitochondria, but there also exists an alternative synthesis route for CDP-diacylglycerol that takes place in the endoplasmic reticulum. This second route may supplement this pathway. All membrane-localized enzymes are coloured dark green in the image. First, dihydroxyacetone phosphate (or glycerone phosphate) from glycolysis is used by the cytosolic enzyme glycerol-3-phosphate dehydrogenase [NAD(+)] to synthesize sn-glycerol 3-phosphate. Second, the mitochondrial outer membrane enzyme glycerol-3-phosphate acyltransferase esterifies an acyl-group to the sn-1 position of sn-glycerol 3-phosphate to form 1-acyl-sn-glycerol 3-phosphate (lysophosphatidic acid or LPA). Third, the enzyme 1-acyl-sn-glycerol-3-phosphate acyltransferase converts LPA into phosphatidic acid (PA or 1,2-diacyl-sn-glycerol 3-phosphate) by esterifying an acyl-group to the sn-2 position of the glycerol backbone. PA is then transferred to the inner mitochondrial membrane to continue cardiolipin synthesis. Fourth, magnesium-dependent phosphatidate cytidylyltransferase catalyzes the conversion of PA into CDP-diacylglycerol. Fifth, CDP-diacylglycerol--glycerol-3-phosphate 3-phosphatidyltransferase synthesizes phosphatidylglycerophosphate (PGP). Sixth, phosphatidylglycerophosphatase and protein-tyrosine phosphatase dephosphorylates PGP to form phosphatidylglycerol (PG). Last, cardiolipin synthase catalyzes the synthesis of cardiolipin by transferring a phosphatidyl group from a second CDP-diacylglycerol to PG. It requires a divalent metal cation cofactor.

References
PMID 16678169, PMID 21173190, PMID 22409430, PMID 16460752, PMID 24549054, PMID 7772607, PMID 14702039, PMID 17974005